Fatty acid metabolism - Aliiroseovarius crassostreae
KEGG pathway acro01212
Organism: Aliiroseovarius crassostreae (Prokaryotes > Bacteria > Alphaproteobacteria > Aliiroseovarius)
Derived from the reference map by orthology, which does not show that the pathway is active here.
Class: Pathway map

Fatty acid biosynthesis, elongation (module M00083, complete in this genome)
1. Acetyl-[acyl-carrier protein] + Malonyl-[acyl-carrier protein] => Acetoacetyl-[acp]. Acetyl-[acyl-carrier protein] + Malonyl-[acyl-carrier protein] <=> Acetoacetyl-[acp] + CO2 + Acyl-carrier protein (R04355, EC 2.3.1.179, 2.3.1.41). Catalysed by 3-oxoacyl-[acyl-carrier-protein] synthase I: fabB (K3J57_11015); 3-oxoacyl-[acyl-carrier-protein] synthase II: fabF (K3J57_05105).
2. Acetoacetyl-[acp] => (3R)-3-Hydroxybutanoyl-[acyl-carrier protein]. (3R)-3-Hydroxybutanoyl-[acyl-carrier protein] + NADP+ <=> Acetoacetyl-[acp] + NADPH + H+ (R04533, EC 1.1.1.100). Catalysed by 3-oxoacyl-[acyl-carrier protein] reductase: K3J57_03085, fabG (K3J57_05095), K3J57_08305.
3. (3R)-3-Hydroxybutanoyl-[acyl-carrier protein] => But-2-enoyl-[acyl-carrier protein]. (3R)-3-Hydroxybutanoyl-[acyl-carrier protein] <=> But-2-enoyl-[acyl-carrier protein] + H2O (R04428, EC 4.2.1.59). Catalysed by 3-hydroxyacyl-[acyl-carrier protein] dehydratase / trans-2-decenoyl-[acyl-carrier protein] isomerase: fabA (K3J57_11010); 3-hydroxyacyl-[acyl-carrier-protein] dehydratase: fabZ (K3J57_06820).
4. But-2-enoyl-[acyl-carrier protein] => Butyryl-[acp]. Butyryl-[acp] + NAD+ <=> But-2-enoyl-[acyl-carrier protein] + NADH + H+ (R04429, EC 1.3.1.9). Catalysed by enoyl-[acyl-carrier protein] reductase I: fabI (K3J57_07515), K3J57_11020. Alternatively: Butyryl-[acp] + NADP+ <=> But-2-enoyl-[acyl-carrier protein] + NADPH + H+ (R04430, EC 1.3.1.10). Catalysed by enoyl-[acyl-carrier protein] reductase I: fabI, K3J57_11020.
5. Butyryl-[acp] + Malonyl-[acyl-carrier protein] => 3-Oxohexanoyl-[acp]. Butyryl-[acp] + Malonyl-[acyl-carrier protein] <=> 3-Oxohexanoyl-[acp] + CO2 + Acyl-carrier protein (R04952, EC 2.3.1.179, 2.3.1.41). Catalysed by 3-oxoacyl-[acyl-carrier-protein] synthase I: fabB; 3-oxoacyl-[acyl-carrier-protein] synthase II: fabF.
6. 3-Oxohexanoyl-[acp] => (3R)-3-Hydroxyhexanoyl-[acyl-carrier protein]. (3R)-3-Hydroxyhexanoyl-[acyl-carrier protein] + NADP+ <=> 3-Oxohexanoyl-[acp] + NADPH + H+ (R04953, EC 1.1.1.100). Catalysed by 3-oxoacyl-[acyl-carrier protein] reductase: K3J57_03085, fabG, K3J57_08305.
7. (3R)-3-Hydroxyhexanoyl-[acyl-carrier protein] => trans-Hex-2-enoyl-[acp]. (3R)-3-Hydroxyhexanoyl-[acyl-carrier protein] <=> trans-Hex-2-enoyl-[acp] + H2O (R04954, EC 4.2.1.59). Catalysed by 3-hydroxyacyl-[acyl-carrier protein] dehydratase / trans-2-decenoyl-[acyl-carrier protein] isomerase: fabA; 3-hydroxyacyl-[acyl-carrier-protein] dehydratase: fabZ.
8. trans-Hex-2-enoyl-[acp] => Hexanoyl-[acp]. Hexanoyl-[acp] + NAD+ <=> trans-Hex-2-enoyl-[acp] + NADH + H+ (R04955, EC 1.3.1.9). Catalysed by enoyl-[acyl-carrier protein] reductase I: fabI, K3J57_11020. Alternatively: Hexanoyl-[acp] + NADP+ <=> trans-Hex-2-enoyl-[acp] + NADPH + H+ (R04956, EC 1.3.1.10). Catalysed by enoyl-[acyl-carrier protein] reductase I: fabI, K3J57_11020.
9. Hexanoyl-[acp] + Malonyl-[acyl-carrier protein] => 3-Oxooctanoyl-[acp]. Hexanoyl-[acp] + Malonyl-[acyl-carrier protein] <=> 3-Oxooctanoyl-[acp] + CO2 + Acyl-carrier protein (R04957, EC 2.3.1.179, 2.3.1.41). Catalysed by 3-oxoacyl-[acyl-carrier-protein] synthase I: fabB; 3-oxoacyl-[acyl-carrier-protein] synthase II: fabF.
10. 3-Oxooctanoyl-[acp] => (3R)-3-Hydroxyoctanoyl-[acyl-carrier protein]. (3R)-3-Hydroxyoctanoyl-[acyl-carrier protein] + NADP+ <=> 3-Oxooctanoyl-[acp] + NADPH + H+ (R04536, EC 1.1.1.100). Catalysed by 3-oxoacyl-[acyl-carrier protein] reductase: K3J57_03085, fabG, K3J57_08305.
11. (3R)-3-Hydroxyoctanoyl-[acyl-carrier protein] => trans-Oct-2-enoyl-[acp]. (3R)-3-Hydroxyoctanoyl-[acyl-carrier protein] <=> trans-Oct-2-enoyl-[acp] + H2O (R04537, EC 4.2.1.59). Catalysed by 3-hydroxyacyl-[acyl-carrier protein] dehydratase / trans-2-decenoyl-[acyl-carrier protein] isomerase: fabA; 3-hydroxyacyl-[acyl-carrier-protein] dehydratase: fabZ.
12. trans-Oct-2-enoyl-[acp] => Octanoyl-[acp]. Octanoyl-[acp] + NAD+ <=> trans-Oct-2-enoyl-[acp] + NADH + H+ (R04958, EC 1.3.1.9). Catalysed by enoyl-[acyl-carrier protein] reductase I: fabI, K3J57_11020. Alternatively: Octanoyl-[acp] + NADP+ <=> trans-Oct-2-enoyl-[acp] + NADPH + H+ (R04959, EC 1.3.1.10). Catalysed by enoyl-[acyl-carrier protein] reductase I: fabI, K3J57_11020.
13. Octanoyl-[acp] + Malonyl-[acyl-carrier protein] => 3-Oxodecanoyl-[acp]. Octanoyl-[acp] + Malonyl-[acyl-carrier protein] <=> 3-Oxodecanoyl-[acp] + CO2 + Acyl-carrier protein (R04960, EC 2.3.1.179, 2.3.1.41). Catalysed by 3-oxoacyl-[acyl-carrier-protein] synthase I: fabB; 3-oxoacyl-[acyl-carrier-protein] synthase II: fabF.
14. 3-Oxodecanoyl-[acp] => (3R)-3-Hydroxydecanoyl-[acyl-carrier protein]. (3R)-3-Hydroxydecanoyl-[acyl-carrier protein] + NADP+ <=> 3-Oxodecanoyl-[acp] + NADPH (R04534, EC 1.1.1.100). Catalysed by 3-oxoacyl-[acyl-carrier protein] reductase: K3J57_03085, fabG, K3J57_08305.
15. (3R)-3-Hydroxydecanoyl-[acyl-carrier protein] => trans-Dec-2-enoyl-[acp]. (3R)-3-Hydroxydecanoyl-[acyl-carrier protein] <=> trans-Dec-2-enoyl-[acp] + H2O (R04535, EC 4.2.1.59). Catalysed by 3-hydroxyacyl-[acyl-carrier protein] dehydratase / trans-2-decenoyl-[acyl-carrier protein] isomerase: fabA; 3-hydroxyacyl-[acyl-carrier-protein] dehydratase: fabZ.
16. trans-Dec-2-enoyl-[acp] => Decanoyl-[acp]. Decanoyl-[acp] + NAD+ <=> trans-Dec-2-enoyl-[acp] + NADH + H+ (R04961, EC 1.3.1.9). Catalysed by enoyl-[acyl-carrier protein] reductase I: fabI, K3J57_11020. Alternatively: Decanoyl-[acp] + NADP+ <=> trans-Dec-2-enoyl-[acp] + NADPH + H+ (R04962, EC 1.3.1.10). Catalysed by enoyl-[acyl-carrier protein] reductase I: fabI, K3J57_11020.
17. Decanoyl-[acp] + Malonyl-[acyl-carrier protein] => 3-Oxododecanoyl-[acp]. Decanoyl-[acp] + Malonyl-[acyl-carrier protein] <=> 3-Oxododecanoyl-[acp] + CO2 + Acyl-carrier protein (R04963, EC 2.3.1.179, 2.3.1.41). Catalysed by 3-oxoacyl-[acyl-carrier-protein] synthase I: fabB; 3-oxoacyl-[acyl-carrier-protein] synthase II: fabF.
18. 3-Oxododecanoyl-[acp] => (3R)-3-Hydroxydodecanoyl-[acyl-carrier protein]. (3R)-3-Hydroxydodecanoyl-[acyl-carrier protein] + NADP+ <=> 3-Oxododecanoyl-[acp] + NADPH + H+ (R04964, EC 1.1.1.100). Catalysed by 3-oxoacyl-[acyl-carrier protein] reductase: K3J57_03085, fabG, K3J57_08305.
19. (3R)-3-Hydroxydodecanoyl-[acyl-carrier protein] => trans-Dodec-2-enoyl-[acp]. (3R)-3-Hydroxydodecanoyl-[acyl-carrier protein] <=> trans-Dodec-2-enoyl-[acp] + H2O (R04965, EC 4.2.1.59). Catalysed by 3-hydroxyacyl-[acyl-carrier protein] dehydratase / trans-2-decenoyl-[acyl-carrier protein] isomerase: fabA; 3-hydroxyacyl-[acyl-carrier-protein] dehydratase: fabZ.
20. trans-Dodec-2-enoyl-[acp] => Dodecanoyl-[acyl-carrier protein]. Dodecanoyl-[acyl-carrier protein] + NAD+ <=> trans-Dodec-2-enoyl-[acp] + NADH + H+ (R04724, EC 1.3.1.9). Catalysed by enoyl-[acyl-carrier protein] reductase I: fabI, K3J57_11020. Alternatively: Dodecanoyl-[acyl-carrier protein] + NADP+ <=> trans-Dodec-2-enoyl-[acp] + NADPH + H+ (R04725, EC 1.3.1.10). Catalysed by enoyl-[acyl-carrier protein] reductase I: fabI, K3J57_11020.
21. Dodecanoyl-[acyl-carrier protein] + Malonyl-[acyl-carrier protein] => 3-Oxotetradecanoyl-[acp]. Dodecanoyl-[acyl-carrier protein] + Malonyl-[acyl-carrier protein] <=> 3-Oxotetradecanoyl-[acp] + CO2 + Acyl-carrier protein (R04726, EC 2.3.1.179, 2.3.1.41). Catalysed by 3-oxoacyl-[acyl-carrier-protein] synthase I: fabB; 3-oxoacyl-[acyl-carrier-protein] synthase II: fabF.
22. 3-Oxotetradecanoyl-[acp] => (3R)-3-Hydroxytetradecanoyl-[acyl-carrier protein]. (3R)-3-Hydroxytetradecanoyl-[acyl-carrier protein] + NADP+ <=> 3-Oxotetradecanoyl-[acp] + NADPH + H+ (R04566, EC 1.1.1.100). Catalysed by 3-oxoacyl-[acyl-carrier protein] reductase: K3J57_03085, fabG, K3J57_08305.
23. (3R)-3-Hydroxytetradecanoyl-[acyl-carrier protein] => trans-Tetradec-2-enoyl-[acp]. (3R)-3-Hydroxytetradecanoyl-[acyl-carrier protein] <=> trans-Tetradec-2-enoyl-[acp] + H2O (R04568, EC 4.2.1.59). Catalysed by 3-hydroxyacyl-[acyl-carrier protein] dehydratase / trans-2-decenoyl-[acyl-carrier protein] isomerase: fabA; 3-hydroxyacyl-[acyl-carrier-protein] dehydratase: fabZ.
24. trans-Tetradec-2-enoyl-[acp] => Tetradecanoyl-[acp]. Tetradecanoyl-[acp] + NAD+ <=> trans-Tetradec-2-enoyl-[acp] + NADH + H+ (R04966, EC 1.3.1.9). Catalysed by enoyl-[acyl-carrier protein] reductase I: fabI, K3J57_11020. Alternatively: Tetradecanoyl-[acp] + NADP+ <=> trans-Tetradec-2-enoyl-[acp] + NADPH + H+ (R04967, EC 1.3.1.10). Catalysed by enoyl-[acyl-carrier protein] reductase I: fabI, K3J57_11020.
25. Tetradecanoyl-[acp] + Malonyl-[acyl-carrier protein] => 3-Oxohexadecanoyl-[acp]. Tetradecanoyl-[acp] + Malonyl-[acyl-carrier protein] <=> 3-Oxohexadecanoyl-[acp] + CO2 + Acyl-carrier protein (R04968, EC 2.3.1.179, 2.3.1.41). Catalysed by 3-oxoacyl-[acyl-carrier-protein] synthase I: fabB; 3-oxoacyl-[acyl-carrier-protein] synthase II: fabF.
26. 3-Oxohexadecanoyl-[acp] => (3R)-3-Hydroxypalmitoyl-[acyl-carrier protein]. (3R)-3-Hydroxypalmitoyl-[acyl-carrier protein] + NADP+ <=> 3-Oxohexadecanoyl-[acp] + NADPH + H+ (R04543, EC 1.1.1.100). Catalysed by 3-oxoacyl-[acyl-carrier protein] reductase: K3J57_03085, fabG, K3J57_08305.
27. (3R)-3-Hydroxypalmitoyl-[acyl-carrier protein] => trans-Hexadec-2-enoyl-[acp]. (3R)-3-Hydroxypalmitoyl-[acyl-carrier protein] <=> trans-Hexadec-2-enoyl-[acp] + H2O (R04544, EC 4.2.1.59). Catalysed by 3-hydroxyacyl-[acyl-carrier protein] dehydratase / trans-2-decenoyl-[acyl-carrier protein] isomerase: fabA; 3-hydroxyacyl-[acyl-carrier-protein] dehydratase: fabZ.
28. trans-Hexadec-2-enoyl-[acp] => Hexadecanoyl-[acp]. Hexadecanoyl-[acp] + NAD+ <=> trans-Hexadec-2-enoyl-[acp] + NADH + H+ (R04969, EC 1.3.1.9). Catalysed by enoyl-[acyl-carrier protein] reductase I: fabI, K3J57_11020. Alternatively: Hexadecanoyl-[acp] + NADP+ <=> trans-Hexadec-2-enoyl-[acp] + NADPH + H+ (R04970, EC 1.3.1.10). Catalysed by enoyl-[acyl-carrier protein] reductase I: fabI, K3J57_11020.

Fatty acid biosynthesis, initiation (module M00082, complete in this genome)
1. Acetyl-CoA => Malonyl-CoA. ATP + Acetyl-CoA + HCO3- <=> ADP + Orthophosphate + Malonyl-CoA (R00742, EC 6.4.1.2). Catalysed by acetyl-CoA carboxylase, biotin carboxylase subunit: accC (K3J57_04090); acetyl-CoA carboxylase carboxyl transferase subunit alpha: K3J57_12120; acetyl-CoA carboxylase carboxyl transferase subunit beta: accD (K3J57_11940); acetyl-CoA carboxylase biotin carboxyl carrier protein: accB (K3J57_04095).
2. Malonyl-CoA => Malonyl-[acyl-carrier protein]. Malonyl-CoA + Acyl-carrier protein <=> CoA + Malonyl-[acyl-carrier protein] (R01626, EC 2.3.1.39). Catalysed by [acyl-carrier-protein] S-malonyltransferase: fabD (K3J57_05090).
3. From the substrate of step 1: Acetyl-CoA => Acetyl-[acyl-carrier protein]. Reaction R01624. No gene is listed for this step.
4. Acetyl-[acyl-carrier protein] + Malonyl-[acyl-carrier protein] => Acetoacetyl-[acp]. Reaction R04355 (fabB, fabF), as in step 1 of module M00083.
  Alternative to steps 3-4: Acetyl-CoA + Malonyl-[acyl-carrier protein] => Acetoacetyl-[acp]. Acetyl-CoA + Malonyl-[acyl-carrier protein] <=> Acetoacetyl-[acp] + CoA + CO2 (R10707, EC 2.3.1.180). Catalysed by 3-oxoacyl-[acyl-carrier-protein] synthase III: K3J57_04680.

beta-Oxidation (module M00087, partly present)
1. Palmitoyl-CoA => trans-Hexadec-2-enoyl-CoA. Palmitoyl-CoA + FAD <=> trans-Hexadec-2-enoyl-CoA + FADH2 (R01279, EC 1.3.8.7). Catalysed by acyl-CoA dehydrogenase: K3J57_00455, K3J57_14695.
2. trans-Hexadec-2-enoyl-CoA <=> (S)-3-Hydroxyhexadecanoyl-CoA. (S)-3-Hydroxyhexadecanoyl-CoA <=> trans-Hexadec-2-enoyl-CoA + H2O (R04738, EC 4.2.1.17). Catalysed by 3-hydroxyacyl-CoA dehydrogenase / enoyl-CoA hydratase / 3-hydroxybutyryl-CoA epimerase: K3J57_03710.
3. (S)-3-Hydroxyhexadecanoyl-CoA <=> 3-Oxopalmitoyl-CoA. (S)-3-Hydroxyhexadecanoyl-CoA + NAD+ <=> 3-Oxopalmitoyl-CoA + NADH + H+ (R04737, EC 1.1.1.35). Catalysed by 3-hydroxyacyl-CoA dehydrogenase / enoyl-CoA hydratase / 3-hydroxybutyryl-CoA epimerase: K3J57_03710; 3-hydroxyacyl-CoA dehydrogenase: K3J57_04190.
4. 3-Oxopalmitoyl-CoA <=> Tetradecanoyl-CoA + Acetyl-CoA. Reaction R03991. No gene is listed for this step.
5. Tetradecanoyl-CoA => trans-Tetradec-2-enoyl-CoA. Tetradecanoyl-CoA + FAD <=> trans-Tetradec-2-enoyl-CoA + FADH2 (R03990, EC 1.3.8.7). Catalysed by acyl-CoA dehydrogenase: K3J57_00455, K3J57_14695.
6. trans-Tetradec-2-enoyl-CoA <=> (S)-3-Hydroxytetradecanoyl-CoA. (S)-3-Hydroxytetradecanoyl-CoA <=> trans-Tetradec-2-enoyl-CoA + H2O (R04740, EC 4.2.1.17). Catalysed by 3-hydroxyacyl-CoA dehydrogenase / enoyl-CoA hydratase / 3-hydroxybutyryl-CoA epimerase: K3J57_03710.
7. (S)-3-Hydroxytetradecanoyl-CoA <=> 3-Oxotetradecanoyl-CoA. (S)-3-Hydroxytetradecanoyl-CoA + NAD+ <=> 3-Oxotetradecanoyl-CoA + NADH (R04739, EC 1.1.1.35). Catalysed by 3-hydroxyacyl-CoA dehydrogenase / enoyl-CoA hydratase / 3-hydroxybutyryl-CoA epimerase: K3J57_03710; 3-hydroxyacyl-CoA dehydrogenase: K3J57_04190.
8. 3-Oxotetradecanoyl-CoA <=> Lauroyl-CoA + Acetyl-CoA. Reaction R03858. No gene is listed for this step.
9. Lauroyl-CoA => 2-trans-Dodecenoyl-CoA. Lauroyl-CoA + FAD <=> 2-trans-Dodecenoyl-CoA + FADH2 (R03857, EC 1.3.8.7). Catalysed by acyl-CoA dehydrogenase: K3J57_00455, K3J57_14695.
10. 2-trans-Dodecenoyl-CoA <=> (S)-3-Hydroxydodecanoyl-CoA. (S)-3-Hydroxydodecanoyl-CoA <=> 2-trans-Dodecenoyl-CoA + H2O (R04170, EC 4.2.1.17). Catalysed by 3-hydroxyacyl-CoA dehydrogenase / enoyl-CoA hydratase / 3-hydroxybutyryl-CoA epimerase: K3J57_03710.
11. (S)-3-Hydroxydodecanoyl-CoA <=> 3-Oxododecanoyl-CoA. (S)-3-Hydroxydodecanoyl-CoA + NAD+ <=> 3-Oxododecanoyl-CoA + NADH + H+ (R04741, EC 1.1.1.35). Catalysed by 3-hydroxyacyl-CoA dehydrogenase / enoyl-CoA hydratase / 3-hydroxybutyryl-CoA epimerase: K3J57_03710; 3-hydroxyacyl-CoA dehydrogenase: K3J57_04190.
12. 3-Oxododecanoyl-CoA <=> Decanoyl-CoA + Acetyl-CoA. Reaction R04742. No gene is listed for this step.
13. Decanoyl-CoA => trans-Dec-2-enoyl-CoA. Decanoyl-CoA + FAD <=> trans-Dec-2-enoyl-CoA + FADH2 (R04754, EC 1.3.8.7). Catalysed by acyl-CoA dehydrogenase: K3J57_00455, K3J57_14695.
14. trans-Dec-2-enoyl-CoA <=> (S)-Hydroxydecanoyl-CoA. (S)-Hydroxydecanoyl-CoA <=> trans-Dec-2-enoyl-CoA + H2O (R04744, EC 4.2.1.17). Catalysed by 3-hydroxyacyl-CoA dehydrogenase / enoyl-CoA hydratase / 3-hydroxybutyryl-CoA epimerase: K3J57_03710.
15. (S)-Hydroxydecanoyl-CoA <=> 3-Oxodecanoyl-CoA. (S)-Hydroxydecanoyl-CoA + NAD+ <=> 3-Oxodecanoyl-CoA + NADH + H+ (R04743, EC 1.1.1.35). Catalysed by 3-hydroxyacyl-CoA dehydrogenase: K3J57_04190.
16. 3-Oxodecanoyl-CoA <=> Octanoyl-CoA + Acetyl-CoA. Reaction R03778. No gene is listed for this step.
17. Octanoyl-CoA => trans-Oct-2-enoyl-CoA. Octanoyl-CoA + FAD <=> trans-Oct-2-enoyl-CoA + FADH2 (R03777, EC 1.3.8.7). Catalysed by acyl-CoA dehydrogenase: K3J57_00455, K3J57_14695.
18. trans-Oct-2-enoyl-CoA <=> (S)-3-Hydroxyoctanoyl-CoA. (S)-3-Hydroxyoctanoyl-CoA <=> trans-Oct-2-enoyl-CoA + H2O (R04746, EC 4.2.1.17). Catalysed by 3-hydroxyacyl-CoA dehydrogenase / enoyl-CoA hydratase / 3-hydroxybutyryl-CoA epimerase: K3J57_03710.
19. (S)-3-Hydroxyoctanoyl-CoA <=> 3-Oxooctanoyl-CoA. (S)-3-Hydroxyoctanoyl-CoA + NAD+ <=> 3-Oxooctanoyl-CoA + NADH + H+ (R04745, EC 1.1.1.35). Catalysed by 3-hydroxyacyl-CoA dehydrogenase / enoyl-CoA hydratase / 3-hydroxybutyryl-CoA epimerase: K3J57_03710; 3-hydroxyacyl-CoA dehydrogenase: K3J57_04190.
20. 3-Oxooctanoyl-CoA <=> Hexanoyl-CoA + Acetyl-CoA. Reaction R04747. No gene is listed for this step.
21. Hexanoyl-CoA => trans-Hex-2-enoyl-CoA. Hexanoyl-CoA + FAD <=> trans-Hex-2-enoyl-CoA + FADH2 (R04751, EC 1.3.8.1, 1.3.8.7). Catalysed by butyryl-CoA dehydrogenase: K3J57_12665; acyl-CoA dehydrogenase: K3J57_00455, K3J57_14695.
22. trans-Hex-2-enoyl-CoA <=> (S)-Hydroxyhexanoyl-CoA. (S)-Hydroxyhexanoyl-CoA <=> trans-Hex-2-enoyl-CoA + H2O (R04749, EC 4.2.1.17). Catalysed by 3-hydroxyacyl-CoA dehydrogenase / enoyl-CoA hydratase / 3-hydroxybutyryl-CoA epimerase: K3J57_03710.
23. (S)-Hydroxyhexanoyl-CoA <=> 3-Oxohexanoyl-CoA. (S)-Hydroxyhexanoyl-CoA + NAD+ <=> 3-Oxohexanoyl-CoA + NADH + H+ (R04748, EC 1.1.1.35). Catalysed by 3-hydroxyacyl-CoA dehydrogenase / enoyl-CoA hydratase / 3-hydroxybutyryl-CoA epimerase: K3J57_03710; 3-hydroxyacyl-CoA dehydrogenase: K3J57_04190.
24. 3-Oxohexanoyl-CoA <=> Butanoyl-CoA + Acetyl-CoA. Acetyl-CoA + Butanoyl-CoA <=> CoA + 3-Oxohexanoyl-CoA (R01177, EC 2.3.1.9). Catalysed by acetyl-CoA C-acetyltransferase: K3J57_03715, K3J57_04115, K3J57_11490, K3J57_11655, K3J57_13175.
25. Butanoyl-CoA <=> Crotonoyl-CoA. Butanoyl-CoA + FAD <=> FADH2 + Crotonoyl-CoA (R01175, EC 1.3.8.1, 1.3.8.7). Catalysed by butyryl-CoA dehydrogenase: K3J57_12665; acyl-CoA dehydrogenase: K3J57_00455, K3J57_14695.
26. Crotonoyl-CoA <=> (S)-3-Hydroxybutanoyl-CoA. (S)-3-Hydroxybutanoyl-CoA <=> Crotonoyl-CoA + H2O (R03026, EC 4.2.1.17). Catalysed by 3-hydroxyacyl-CoA dehydrogenase / enoyl-CoA hydratase / 3-hydroxybutyryl-CoA epimerase: K3J57_03710.
27. (S)-3-Hydroxybutanoyl-CoA <=> Acetoacetyl-CoA. (S)-3-Hydroxybutanoyl-CoA + NAD+ <=> Acetoacetyl-CoA + NADH + H+ (R01975, EC 1.1.1.35). Catalysed by 3-hydroxyacyl-CoA dehydrogenase / enoyl-CoA hydratase / 3-hydroxybutyryl-CoA epimerase: K3J57_03710; 3-hydroxyacyl-CoA dehydrogenase: K3J57_04190.
28. Acetoacetyl-CoA <=> Acetyl-CoA. 2 Acetyl-CoA <=> CoA + Acetoacetyl-CoA (R00238, EC 2.3.1.9). Catalysed by acetyl-CoA C-acetyltransferase: K3J57_03715, K3J57_04115, K3J57_11490, K3J57_11655, K3J57_13175.

Further reactions
  Hexadecanoic acid => Palmitoyl-CoA. ATP + Hexadecanoic acid + CoA <=> AMP + Palmitoyl-CoA + Diphosphate (R01280, EC 6.2.1.3). Catalysed by long-chain-fatty-acid---CoA ligase: K3J57_04120, K3J57_12285.
  Hexadecanoyl-[acp] => 3-Oxostearoyl-[acp]. Hexadecanoyl-[acp] + Malonyl-[acyl-carrier protein] <=> 3-Oxostearoyl-[acp] + Acyl-carrier protein + CO2 (R07762, EC 2.3.1.179, 2.3.1.41). Catalysed by 3-oxoacyl-[acyl-carrier-protein] synthase I: fabB; 3-oxoacyl-[acyl-carrier-protein] synthase II: fabF.
  3-Oxostearoyl-[acp] => (3R)-3-Hydroxyoctadecanoyl-[acyl-carrier protein]. 3-Oxostearoyl-[acp] + NADPH + H+ <=> (3R)-3-Hydroxyoctadecanoyl-[acyl-carrier protein] + NADP+ (R07763, EC 1.1.1.100). Catalysed by 3-oxoacyl-[acyl-carrier protein] reductase: K3J57_03085, fabG, K3J57_08305.
  (3R)-3-Hydroxyoctadecanoyl-[acyl-carrier protein] => (2E)-Octadecenoyl-[acp]. (3R)-3-Hydroxyoctadecanoyl-[acyl-carrier protein] <=> (2E)-Octadecenoyl-[acp] + H2O (R07764, EC 2.3.1.-, 4.2.1.-). Catalysed by 3-hydroxyacyl-[acyl-carrier-protein] dehydratase: fabZ.
  (2E)-Octadecenoyl-[acp] => Octadecanoyl-[acyl-carrier protein]. (2E)-Octadecenoyl-[acp] + NADH + H+ <=> Octadecanoyl-[acyl-carrier protein] + NAD+ (R07765, EC 1.3.1.9). Catalysed by enoyl-[acyl-carrier protein] reductase I: fabI, K3J57_11020.

Modules complete in this genome
  beta-Oxidation, acyl-CoA synthesis (M00086)
  Fatty acid biosynthesis, initiation (M00082)
  Fatty acid biosynthesis, elongation (M00083)

Related pathways
  Citrate cycle (TCA cycle)
